Fatty acid oxidation in Homo sapiens (part 1 of 5)
Subsystem of ecModel (SysBioChalmers/EnzymeConstrained_humanModels), a genome-scale metabolic model of Homo sapiens. It holds 806 reactions and 54 genes.

- isovaleryl-CoA [mitochondria] => isovaleryl-CoA [cytosol]. Transport of Isovaleryl Coenzyme A from Mitochondria into Cytosol, encoded by DBI.
- L-carnitine + isovaleryl-CoA => pmet_C50CPT1 in the cytosol. Production of Isovalerylcarnitine (arm), encoded by CPT1A or CPT1B.
- 0.0057438 prot_P50416 [extracellular] + pmet_C50CPT1 [cytosol] => CoA [cytosol] + Isovaleryl Carnitine [cytosol]. Production of Isovalerylcarnitine (No1), encoded by CPT1A.
- CoA + Isovaleryl Carnitine => pmet_C50CPT1_REV in the cytosol. Production of Isovalerylcarnitine (reversible) (arm), encoded by CPT1A or CPT1B.
- 0.0057438 prot_P50416 [extracellular] + pmet_C50CPT1_REV [cytosol] => L-carnitine [cytosol] + isovaleryl-CoA [cytosol]. Production of Isovalerylcarnitine (reversible) (No1), encoded by CPT1A.
- L-carnitine + (2E)-hexadecenoyl-CoA => pmet_C161CPT12 in the cytosol. Carnitine O-Palmitoyltransferase (arm), encoded by CPT1A or CPT1B.
- 0.0057438 prot_P50416 [extracellular] + pmet_C161CPT12 [cytosol] => CoA [cytosol] + hexadecenoylcarnitine(9) [cytosol]. Carnitine O-Palmitoyltransferase (No1), encoded by CPT1A.
- hexadecenoylcarnitine(9) [cytosol] => hexadecenoylcarnitine(9) [mitochondria]. C161 Transport into the Mitochondria (EC 2.3.1.21), encoded by SLC25A20.
- hexadecenoylcarnitine(9) [mitochondria] => hexadecenoylcarnitine(9) [cytosol]. C161 Transport into the Mitochondria (reversible) (EC 2.3.1.21), encoded by SLC25A20.
- CoA + hexadecenoylcarnitine(9) => pmet_C161CPT12_REV in the cytosol. Carnitine O-Palmitoyltransferase (reversible) (arm), encoded by CPT1A or CPT1B.
- 0.0057438 prot_P50416 [extracellular] + pmet_C161CPT12_REV [cytosol] => L-carnitine [cytosol] + (2E)-hexadecenoyl-CoA [cytosol]. Carnitine O-Palmitoyltransferase (reversible) (No1), encoded by CPT1A.
- L-carnitine + oleoyl-CoA => pmet_C181CPT1 in the cytosol. Transport of Octadecenoyl Coenzyme A into Mitochondrial Matrix (arm), encoded by CPT1A or CPT1B.
- 0.0057438 prot_P50416 [extracellular] + pmet_C181CPT1 [cytosol] => CoA [cytosol] + octadecenoylcarnitine(5) [cytosol]. Transport of Octadecenoyl Coenzyme A into Mitochondrial Matrix (No1), encoded by CPT1A.
- octadecenoylcarnitine(5) [cytosol] => octadecenoylcarnitine(5) [mitochondria]. C181 Transport into the Mitochondria (EC 2.3.1.21), encoded by SLC25A20.
- octadecenoylcarnitine(5) [mitochondria] => octadecenoylcarnitine(5) [cytosol]. C181 Transport into the Mitochondria (reversible) (EC 2.3.1.21), encoded by SLC25A20.
- CoA + octadecenoylcarnitine(5) => pmet_C181CPT1_REV in the cytosol. Transport of Octadecenoyl Coenzyme A into Mitochondrial Matrix (reversible) (arm), encoded by CPT1A or CPT1B.
- 0.0057438 prot_P50416 [extracellular] + pmet_C181CPT1_REV [cytosol] => L-carnitine [cytosol] + oleoyl-CoA [cytosol]. Transport of Octadecenoyl Coenzyme A into Mitochondrial Matrix (reversible) (No1), encoded by CPT1A.
- (2E)-octadecenoyl-CoA + L-carnitine => pmet_ELAIDCPT1 in the cytosol. Carnitine O-Palmitoyltransferase (arm), encoded by CPT1A or CPT1B.
- 0.0057438 prot_P50416 [extracellular] + pmet_ELAIDCPT1 [cytosol] => (9E)-octadecenoylcarnitine [cytosol] + CoA [cytosol]. Carnitine O-Palmitoyltransferase (No1), encoded by CPT1A.
- (9E)-octadecenoylcarnitine [cytosol] => (9E)-octadecenoylcarnitine [mitochondria]. Transport of (9E)-Octadecenoylcarnitine, Mitochondrial (EC 2.3.1.21), encoded by SLC25A20.
- (9E)-octadecenoylcarnitine [mitochondria] => (9E)-octadecenoylcarnitine [cytosol]. Transport of (9E)-Octadecenoylcarnitine, Mitochondrial (reversible) (EC 2.3.1.21), encoded by SLC25A20.
- (9E)-octadecenoylcarnitine + CoA => pmet_ELAIDCPT1_REV in the cytosol. Carnitine O-Palmitoyltransferase (reversible) (arm), encoded by CPT1A or CPT1B.
- 0.0057438 prot_P50416 [extracellular] + pmet_ELAIDCPT1_REV [cytosol] => (2E)-octadecenoyl-CoA [cytosol] + L-carnitine [cytosol]. Carnitine O-Palmitoyltransferase (reversible) (No1), encoded by CPT1A.
- (2E)-octadecenoyl-CoA [cytosol] + AMP [cytosol] + PPi [cytosol] + 0.00023148 prot_P33121 [extracellular] => ATP [cytosol] + CoA [cytosol] + elaidate [cytosol]. Fatty-Acid- Coenzyme A Ligase (reversible) (No1), encoded by ACSL1.
- ATP [cytosol] + CoA [cytosol] + elaidate [cytosol] + 0.0095785 prot_P33121 [extracellular] => (2E)-octadecenoyl-CoA [cytosol] + AMP [cytosol] + PPi [cytosol]. Fatty-Acid- Coenzyme A Ligase (No1), encoded by ACSL1.
- L-carnitine + linolenoyl-CoA => pmet_LNLNCACPT1 in the cytosol. Carnitine O-Palmitoyltransferase (arm), encoded by CPT1A or CPT1B.
- 0.0057438 prot_P50416 [extracellular] + pmet_LNLNCACPT1 [cytosol] => CoA [cytosol] + Alpha-Linolenyl Carnitine [cytosol]. Carnitine O-Palmitoyltransferase (No1), encoded by CPT1A.
- Alpha-Linolenyl Carnitine [cytosol] => Alpha-Linolenyl Carnitine [mitochondria]. Transport into the Mitochondria (Carnitine), encoded by SLC25A20.
- Alpha-Linolenyl Carnitine [mitochondria] => Alpha-Linolenyl Carnitine [cytosol]. Transport into the Mitochondria (Carnitine) (reversible), encoded by SLC25A20.
- CoA + Alpha-Linolenyl Carnitine => pmet_LNLNCACPT1_REV in the cytosol. Carnitine O-Palmitoyltransferase (reversible) (arm), encoded by CPT1A or CPT1B.
- 0.0057438 prot_P50416 [extracellular] + pmet_LNLNCACPT1_REV [cytosol] => L-carnitine [cytosol] + linolenoyl-CoA [cytosol]. Carnitine O-Palmitoyltransferase (reversible) (No1), encoded by CPT1A.
- L-carnitine + R Total 2 Coenzyme A => pmet_RTOTAL2CRNCPT1 in the cytosol. Carnitine Fatty-Acyl Transferase (arm), encoded by CPT1A or CPT1B.
- 0.0057438 prot_P50416 [extracellular] + pmet_RTOTAL2CRNCPT1 [cytosol] => CoA [cytosol] + R Total 2 Carnitine [cytosol]. Carnitine Fatty-Acyl Transferase (No1), encoded by CPT1A.
- R Total 2 Carnitine [cytosol] => R Total 2 Carnitine [mitochondria]. R Group Transport into the Mitochondria (EC 1.7.14.1), encoded by SLC25A20.
- R Total 2 Carnitine [mitochondria] => R Total 2 Carnitine [cytosol]. R Group Transport into the Mitochondria (reversible) (EC 1.7.14.1), encoded by SLC25A20.
- CoA + R Total 2 Carnitine => pmet_RTOTAL2CRNCPT1_REV in the cytosol. Carnitine Fatty-Acyl Transferase (reversible) (arm), encoded by CPT1A or CPT1B.
- 0.0057438 prot_P50416 [extracellular] + pmet_RTOTAL2CRNCPT1_REV [cytosol] => L-carnitine [cytosol] + R Total 2 Coenzyme A [cytosol]. Carnitine Fatty-Acyl Transferase (reversible) (No1), encoded by CPT1A.
- L-carnitine + R Total 3 Coenzyme A => pmet_RTOTAL3CRNCPT1 in the cytosol. Carnitine Fatty-Acyl Transferase (arm), encoded by CPT1A or CPT1B.
- 0.0057438 prot_P50416 [extracellular] + pmet_RTOTAL3CRNCPT1 [cytosol] => CoA [cytosol] + R Total 3 Carnitine [cytosol]. Carnitine Fatty-Acyl Transferase (No1), encoded by CPT1A.
- R Total 3 Carnitine [cytosol] => R Total 3 Carnitine [mitochondria]. R Group Transport into the Mitochondria (EC 5.3.1.6), encoded by SLC25A20.
- R Total 3 Carnitine [mitochondria] => R Total 3 Carnitine [cytosol]. R Group Transport into the Mitochondria (reversible) (EC 5.3.1.6), encoded by SLC25A20.
- CoA + R Total 3 Carnitine => pmet_RTOTAL3CRNCPT1_REV in the cytosol. Carnitine Fatty-Acyl Transferase (reversible) (arm), encoded by CPT1A or CPT1B.
- 0.0057438 prot_P50416 [extracellular] + pmet_RTOTAL3CRNCPT1_REV [cytosol] => L-carnitine [cytosol] + R Total 3 Coenzyme A [cytosol]. Carnitine Fatty-Acyl Transferase (reversible) (No1), encoded by CPT1A.
- L-carnitine + R Total Coenzyme A => pmet_RTOTALCRNCPT1 in the cytosol. Carnitine Fatty-Acyl Transferase (arm), encoded by CPT1A or CPT1B.
- 0.0057438 prot_P50416 [extracellular] + pmet_RTOTALCRNCPT1 [cytosol] => CoA [cytosol] + R Total Carnitine [cytosol]. Carnitine Fatty-Acyl Transferase (No1), encoded by CPT1A.
- R Total Carnitine [cytosol] => R Total Carnitine [mitochondria]. R Group Transport into the Mitochondria, encoded by SLC25A20.
- R Total Carnitine [mitochondria] => R Total Carnitine [cytosol]. R Group Transport into the Mitochondria (reversible), encoded by SLC25A20.
- CoA + R Total Carnitine => pmet_RTOTALCRNCPT1_REV in the cytosol. Carnitine Fatty-Acyl Transferase (reversible) (arm), encoded by CPT1A or CPT1B.
- 0.0057438 prot_P50416 [extracellular] + pmet_RTOTALCRNCPT1_REV [cytosol] => L-carnitine [cytosol] + R Total Coenzyme A [cytosol]. Carnitine Fatty-Acyl Transferase (reversible) (No1), encoded by CPT1A.
- decanoyl-CoA + L-carnitine => pmet_C100CPT1 in the cytosol. Production of Decanoylcarnitine (arm), encoded by CPT1A or CPT1B.
- 0.0057438 prot_P50416 [extracellular] + pmet_C100CPT1 [cytosol] => CoA [cytosol] + Decanoyl Carnitine [cytosol]. Production of Decanoylcarnitine (No1), encoded by CPT1A.
- CoA + Decanoyl Carnitine => pmet_C100CPT1_REV in the cytosol. Production of Decanoylcarnitine (reversible) (arm), encoded by CPT1A or CPT1B.
- 0.0057438 prot_P50416 [extracellular] + pmet_C100CPT1_REV [cytosol] => decanoyl-CoA [cytosol] + L-carnitine [cytosol]. Production of Decanoylcarnitine (reversible) (No1), encoded by CPT1A.
- L-carnitine + Sebacoyl Coenzyme A => pmet_C10DCc in the cytosol. Production of Sebacoylcarnitine (arm), encoded by CPT1A or CPT1B.
- 0.0057438 prot_P50416 [extracellular] + pmet_C10DCc [cytosol] => CoA [cytosol] + Sebacoyl Carnitine [cytosol]. Production of Sebacoylcarnitine (No1), encoded by CPT1A.
- Sebacoyl Carnitine [cytosol] => Sebacoyl Carnitine [peroxisome]. Transport of Sebacoyl Carnitine into Cytosol (reversible), encoded by SLC25A20.
- Sebacoyl Carnitine [peroxisome] => Sebacoyl Carnitine [cytosol]. Transport of Sebacoyl Carnitine into Cytosol, encoded by SLC25A20.
- CoA + Sebacoyl Carnitine => pmet_C10DCc_REV in the cytosol. Production of Sebacoylcarnitine (reversible) (arm), encoded by CPT1A or CPT1B.
- 0.0057438 prot_P50416 [extracellular] + pmet_C10DCc_REV [cytosol] => L-carnitine [cytosol] + Sebacoyl Coenzyme A [cytosol]. Production of Sebacoylcarnitine (reversible) (No1), encoded by CPT1A.
- L-carnitine + (S)-hydroxydecanoyl-CoA => pmet_C10OHc in the cytosol. Production of 3-Ohdecanoylcarnitinec (arm), encoded by CPT1A or CPT1B.
- 0.0057438 prot_P50416 [extracellular] + pmet_C10OHc [cytosol] => CoA [cytosol] + 3-Hydroxydecanoylcarnitine [cytosol]. Production of 3-Ohdecanoylcarnitinec (No1), encoded by CPT1A.
- CoA + 3-Hydroxydecanoylcarnitine => pmet_C10OHc_REV in the cytosol. Production of 3-Ohdecanoylcarnitinec (reversible) (arm), encoded by CPT1A or CPT1B.
- 0.0057438 prot_P50416 [extracellular] + pmet_C10OHc_REV [cytosol] => L-carnitine [cytosol] + (S)-hydroxydecanoyl-CoA [cytosol]. Production of 3-Ohdecanoylcarnitinec (reversible) (No1), encoded by CPT1A.
- (S)-hydroxydecanoyl-CoA [cytosol] => (S)-hydroxydecanoyl-CoA [mitochondria]. Transport of (S)-3-Hydroxydecanoyl Coenzyme A from Mitochondria into the Cytosol (reversible), encoded by DBI.
- (S)-hydroxydecanoyl-CoA [mitochondria] => (S)-hydroxydecanoyl-CoA [cytosol]. Transport of (S)-3-Hydroxydecanoyl Coenzyme A from Mitochondria into the Cytosol, encoded by DBI.
- lauroyl-CoA + L-carnitine => pmet_C120CPT1 in the cytosol. Production of Dodecanoylcarnitine (arm), encoded by CPT1A or CPT1B.
- 0.0057438 prot_P50416 [extracellular] + pmet_C120CPT1 [cytosol] => CoA [cytosol] + Lauroyl Carnitine [cytosol]. Production of Dodecanoylcarnitine (No1), encoded by CPT1A.
- CoA + Lauroyl Carnitine => pmet_C120CPT1_REV in the cytosol. Production of Dodecanoylcarnitine (reversible) (arm), encoded by CPT1A or CPT1B.
- 0.0057438 prot_P50416 [extracellular] + pmet_C120CPT1_REV [cytosol] => lauroyl-CoA [cytosol] + L-carnitine [cytosol]. Production of Dodecanoylcarnitine (reversible) (No1), encoded by CPT1A.
- L-carnitine + (S)-3-hydroxydodecanoyl-CoA => pmet_C12OHc in the cytosol. Production of 3-Ohdodecanoylcarnitinec (arm), encoded by CPT1A or CPT1B.
- 0.0057438 prot_P50416 [extracellular] + pmet_C12OHc [cytosol] => CoA [cytosol] + 3-Hydroxydodecanoylcarnitine [cytosol]. Production of 3-Ohdodecanoylcarnitinec (No1), encoded by CPT1A.
- CoA + 3-Hydroxydodecanoylcarnitine => pmet_C12OHc_REV in the cytosol. Production of 3-Ohdodecanoylcarnitinec (reversible) (arm), encoded by CPT1A or CPT1B.
- 0.0057438 prot_P50416 [extracellular] + pmet_C12OHc_REV [cytosol] => L-carnitine [cytosol] + (S)-3-hydroxydodecanoyl-CoA [cytosol]. Production of 3-Ohdodecanoylcarnitinec (reversible) (No1), encoded by CPT1A.
- (S)-3-hydroxydodecanoyl-CoA [cytosol] => (S)-3-hydroxydodecanoyl-CoA [mitochondria]. Transport of (S)-3-Hydroxydodecanoyl Coenzyme A from Mitochondria into the Cytosol (reversible), encoded by DBI.
- (S)-3-hydroxydodecanoyl-CoA [mitochondria] => (S)-3-hydroxydodecanoyl-CoA [cytosol]. Transport of (S)-3-Hydroxydodecanoyl Coenzyme A from Mitochondria into the Cytosol, encoded by DBI.
- L-carnitine + myristoyl-CoA => pmet_C140CPT1 in the cytosol. Production of Myristoylcarnitine (arm), encoded by CPT1A or CPT1B.
- 0.0057438 prot_P50416 [extracellular] + pmet_C140CPT1 [cytosol] => CoA [cytosol] + tetradecenoylcarnitine(5) [cytosol]. Production of Myristoylcarnitine (No1), encoded by CPT1A.
- tetradecenoylcarnitine(5) [cytosol] => tetradecenoylcarnitine(5) [mitochondria]. Transport into the Mitochondria (Carnitine) (EC 2.7.1.28), encoded by SLC25A20.
- tetradecenoylcarnitine(5) [mitochondria] => tetradecenoylcarnitine(5) [cytosol]. Transport into the Mitochondria (Carnitine) (reversible) (EC 2.7.1.28), encoded by SLC25A20.
- CoA + tetradecenoylcarnitine(5) => pmet_C140CPT1_REV in the cytosol. Production of Myristoylcarnitine (reversible) (arm), encoded by CPT1A or CPT1B.
- 0.0057438 prot_P50416 [extracellular] + pmet_C140CPT1_REV [cytosol] => L-carnitine [cytosol] + myristoyl-CoA [cytosol]. Production of Myristoylcarnitine (reversible) (No1), encoded by CPT1A.
- L-carnitine + 3-Hydroxy Tetradecenoyl-7 Coenzyme A => pmet_C141OHc in the cytosol. Production of 3-Hydroxytetradecenoyl Carnitine (arm), encoded by CPT1A or CPT1B.
- 0.0057438 prot_P50416 [extracellular] + pmet_C141OHc [cytosol] => CoA [cytosol] + 3-Hydroxy Tetradecenoyl-7-Carnitine [cytosol]. Production of 3-Hydroxytetradecenoyl Carnitine (No1), encoded by CPT1A.
- CoA + 3-Hydroxy Tetradecenoyl-7-Carnitine => pmet_C141OHc_REV in the cytosol. Production of 3-Hydroxytetradecenoyl Carnitine (reversible) (arm), encoded by CPT1A or CPT1B.
- 0.0057438 prot_P50416 [extracellular] + pmet_C141OHc_REV [cytosol] => L-carnitine [cytosol] + 3-Hydroxy Tetradecenoyl-7 Coenzyme A [cytosol]. Production of 3-Hydroxytetradecenoyl Carnitine (reversible) (No1), encoded by CPT1A.
- 3-Hydroxy Tetradecenoyl-7 Coenzyme A [cytosol] => 3-Hydroxy Tetradecenoyl-7 Coenzyme A [mitochondria]. Transport of 3-Hydroxytetradecenoyl Coenzyme A from Mitochondria into Cytosol (reversible), encoded by DBI.
- 3-Hydroxy Tetradecenoyl-7 Coenzyme A [mitochondria] => 3-Hydroxy Tetradecenoyl-7 Coenzyme A [cytosol]. Transport of 3-Hydroxytetradecenoyl Coenzyme A from Mitochondria into Cytosol, encoded by DBI.
- L-carnitine + Tetradecadienoyl Coenzyme A => pmet_C142CPT1 in the cytosol. Production of Tetradecadienoylcarnitine (arm), encoded by CPT1A or CPT1B.
- 0.0057438 prot_P50416 [extracellular] + pmet_C142CPT1 [cytosol] => CoA [cytosol] + Tetradecadienoyl Carnitine [cytosol]. Production of Tetradecadienoylcarnitine (No1), encoded by CPT1A.
- CoA + Tetradecadienoyl Carnitine => pmet_C142CPT1_REV in the cytosol. Production of Tetradecadienoylcarnitine (reversible) (arm), encoded by CPT1A or CPT1B.
- 0.0057438 prot_P50416 [extracellular] + pmet_C142CPT1_REV [cytosol] => L-carnitine [cytosol] + Tetradecadienoyl Coenzyme A [cytosol]. Production of Tetradecadienoylcarnitine (reversible) (No1), encoded by CPT1A.
- L-carnitine + 3-Hydroxy Trans5,8Tetradecadienoyl Coenzyme A => pmet_C142OHc in the cytosol. Production of 3-Hydroxytetradeca Dienoyl Carnitine (arm), encoded by CPT1A or CPT1B.
- 0.0057438 prot_P50416 [extracellular] + pmet_C142OHc [cytosol] => CoA [cytosol] + 3-Hydroxy Trans5,8Tetradecadienoyl Carnitine [cytosol]. Production of 3-Hydroxytetradeca Dienoyl Carnitine (No1), encoded by CPT1A.
- CoA + 3-Hydroxy Trans5,8Tetradecadienoyl Carnitine => pmet_C142OHc_REV in the cytosol. Production of 3-Hydroxytetradeca Dienoyl Carnitine (reversible) (arm), encoded by CPT1A or CPT1B.
- 0.0057438 prot_P50416 [extracellular] + pmet_C142OHc_REV [cytosol] => L-carnitine [cytosol] + 3-Hydroxy Trans5,8Tetradecadienoyl Coenzyme A [cytosol]. Production of 3-Hydroxytetradeca Dienoyl Carnitine (reversible) (No1), encoded by CPT1A.
- 3-Hydroxy Trans5,8Tetradecadienoyl Coenzyme A [cytosol] => 3-Hydroxy Trans5,8Tetradecadienoyl Coenzyme A [mitochondria]. Transport of 3-Hydroxytetradeca Dienoyl Coenzyme A from Mitochondria into Cytosol (reversible), encoded by DBI.
- 3-Hydroxy Trans5,8Tetradecadienoyl Coenzyme A [mitochondria] => 3-Hydroxy Trans5,8Tetradecadienoyl Coenzyme A [cytosol]. Transport of 3-Hydroxytetradeca Dienoyl Coenzyme A from Mitochondria into Cytosol, encoded by DBI.
- L-carnitine + (S)-3-hydroxytetradecanoyl-CoA => pmet_C14OHc in the cytosol. Production of 3-Hydroxytetradecanoylcarnitine (arm), encoded by CPT1A or CPT1B.
- 0.0057438 prot_P50416 [extracellular] + pmet_C14OHc [cytosol] => CoA [cytosol] + 3-Hydroxy-Tetradecanoyl Carnitine [cytosol]. Production of 3-Hydroxytetradecanoylcarnitine (No1), encoded by CPT1A.
- CoA + 3-Hydroxy-Tetradecanoyl Carnitine => pmet_C14OHc_REV in the cytosol. Production of 3-Hydroxytetradecanoylcarnitine (reversible) (arm), encoded by CPT1A or CPT1B.
- 0.0057438 prot_P50416 [extracellular] + pmet_C14OHc_REV [cytosol] => L-carnitine [cytosol] + (S)-3-hydroxytetradecanoyl-CoA [cytosol]. Production of 3-Hydroxytetradecanoylcarnitine (reversible) (No1), encoded by CPT1A.
- (S)-3-hydroxytetradecanoyl-CoA [cytosol] => (S)-3-hydroxytetradecanoyl-CoA [mitochondria]. Transport of (S)-3-Hydroxytetradecanoyl Coenzyme A from Mitochondria into the Cytosol (reversible), encoded by DBI.
- (S)-3-hydroxytetradecanoyl-CoA [mitochondria] => (S)-3-hydroxytetradecanoyl-CoA [cytosol]. Transport of (S)-3-Hydroxytetradecanoyl Coenzyme A from Mitochondria into the Cytosol, encoded by DBI.
- L-carnitine + 3-Hydroxyhexadecenoyl Coenzyme A => pmet_C161OHc in the cytosol. Production of 3-Hydroxyhexadecenoylcarnitine (arm), encoded by CPT1A or CPT1B.
- 0.0057438 prot_P50416 [extracellular] + pmet_C161OHc [cytosol] => CoA [cytosol] + 3-Hydroxyhexadecenoylcarnitine [cytosol]. Production of 3-Hydroxyhexadecenoylcarnitine (No1), encoded by CPT1A.
- CoA + 3-Hydroxyhexadecenoylcarnitine => pmet_C161OHc_REV in the cytosol. Production of 3-Hydroxyhexadecenoylcarnitine (reversible) (arm), encoded by CPT1A or CPT1B.
- 0.0057438 prot_P50416 [extracellular] + pmet_C161OHc_REV [cytosol] => L-carnitine [cytosol] + 3-Hydroxyhexadecenoyl Coenzyme A [cytosol]. Production of 3-Hydroxyhexadecenoylcarnitine (reversible) (No1), encoded by CPT1A.
- 3-Hydroxyhexadecenoyl Coenzyme A [cytosol] => 3-Hydroxyhexadecenoyl Coenzyme A [mitochondria]. Transport of 3-Hydroxyhexadecenoylcoa from Mitochondria into the Cytosol (reversible), encoded by DBI.
- 3-Hydroxyhexadecenoyl Coenzyme A [mitochondria] => 3-Hydroxyhexadecenoyl Coenzyme A [cytosol]. Transport of 3-Hydroxyhexadecenoylcoa from Mitochondria into the Cytosol, encoded by DBI.
- L-carnitine + 3-Hydroxy Trans7,10-Hexadecadienoyl Coenzyme A => pmet_C162OHc in the cytosol. Production of 3-Hydroxy Hexadecadienoyl Carnitine (arm), encoded by CPT1A or CPT1B.
- 0.0057438 prot_P50416 [extracellular] + pmet_C162OHc [cytosol] => CoA [cytosol] + 3-Hydroxy Trans7,10-Hexadecadienoyl Carnitine [cytosol]. Production of 3-Hydroxy Hexadecadienoyl Carnitine (No1), encoded by CPT1A.
- CoA + 3-Hydroxy Trans7,10-Hexadecadienoyl Carnitine => pmet_C162OHc_REV in the cytosol. Production of 3-Hydroxy Hexadecadienoyl Carnitine (reversible) (arm), encoded by CPT1A or CPT1B.
- 0.0057438 prot_P50416 [extracellular] + pmet_C162OHc_REV [cytosol] => L-carnitine [cytosol] + 3-Hydroxy Trans7,10-Hexadecadienoyl Coenzyme A [cytosol]. Production of 3-Hydroxy Hexadecadienoyl Carnitine (reversible) (No1), encoded by CPT1A.
- 3-Hydroxy Trans7,10-Hexadecadienoyl Coenzyme A [cytosol] => 3-Hydroxy Trans7,10-Hexadecadienoyl Coenzyme A [mitochondria]. Transport of 3-Hydroxy Trans7, 10-Hexadecadienoylcoa from Mitochondria into Cytosol (reversible), encoded by DBI.
- 3-Hydroxy Trans7,10-Hexadecadienoyl Coenzyme A [mitochondria] => 3-Hydroxy Trans7,10-Hexadecadienoyl Coenzyme A [cytosol]. Transport of 3-Hydroxy Trans7, 10-Hexadecadienoylcoa from Mitochondria into Cytosol, encoded by DBI.
- L-carnitine + Hexadecanedioyl Coenzyme A => pmet_C16DCc in the cytosol. Production of Hexadecanedioylcarnitine (arm), encoded by CPT1A or CPT1B.
- 0.0057438 prot_P50416 [extracellular] + pmet_C16DCc [cytosol] => CoA [cytosol] + Hexadecanedioic Acid Mono-L-Carnitine Ester [cytosol]. Production of Hexadecanedioylcarnitine (No1), encoded by CPT1A.
- CoA + Hexadecanedioic Acid Mono-L-Carnitine Ester => pmet_C16DCc_REV in the cytosol. Production of Hexadecanedioylcarnitine (reversible) (arm), encoded by CPT1A or CPT1B.
- 0.0057438 prot_P50416 [extracellular] + pmet_C16DCc_REV [cytosol] => L-carnitine [cytosol] + Hexadecanedioyl Coenzyme A [cytosol]. Production of Hexadecanedioylcarnitine (reversible) (No1), encoded by CPT1A.
- Hexadecanedioyl Coenzyme A [cytosol] => Hexadecanedioyl Coenzyme A [endoplasmic reticulum]. Transport of Hexadecanedioyl Coa (reversible), encoded by DBI.
- Hexadecanedioyl Coenzyme A [endoplasmic reticulum] => Hexadecanedioyl Coenzyme A [cytosol]. Transport of Hexadecanedioyl Coa, encoded by DBI.
- Hexadecanedioyl Coenzyme A [endoplasmic reticulum] => Hexadecanedioyl Coenzyme A [peroxisome]. Transport of Hexadecanedioyl Coa, encoded by DBI.
- L-carnitine + 3-Hydroxyhexadecanoyl Coenzyme A => pmet_C16OHc in the cytosol. Production of 3-Hydroxyhexadecanoylcarnitinec (arm), encoded by CPT1A or CPT1B.
- 0.0057438 prot_P50416 [extracellular] + pmet_C16OHc [cytosol] => CoA [cytosol] + 3-Hydroxyhexadecanoylcarnitine [cytosol]. Production of 3-Hydroxyhexadecanoylcarnitinec (No1), encoded by CPT1A.
- CoA + 3-Hydroxyhexadecanoylcarnitine => pmet_C16OHc_REV in the cytosol. Production of 3-Hydroxyhexadecanoylcarnitinec (reversible) (arm), encoded by CPT1A or CPT1B.
- 0.0057438 prot_P50416 [extracellular] + pmet_C16OHc_REV [cytosol] => L-carnitine [cytosol] + 3-Hydroxyhexadecanoyl Coenzyme A [cytosol]. Production of 3-Hydroxyhexadecanoylcarnitinec (reversible) (No1), encoded by CPT1A.
- 3-Hydroxyhexadecanoyl Coenzyme A [cytosol] => 3-Hydroxyhexadecanoyl Coenzyme A [mitochondria]. Transport of 3-Hydroxyhexadecanoylcoa from Mitochondria into the Cytosol (reversible), encoded by DBI.
- 3-Hydroxyhexadecanoyl Coenzyme A [mitochondria] => 3-Hydroxyhexadecanoyl Coenzyme A [cytosol]. Transport of 3-Hydroxyhexadecanoylcoa from Mitochondria into the Cytosol, encoded by DBI.
- L-carnitine + 3-Hydroxyoctadecadienoyl Coenzyme A => pmet_C182OHc in the cytosol. Production of 3-Hydroxyoctadecadienoylcarnitine (arm), encoded by CPT1A or CPT1B.
- 0.0057438 prot_P50416 [extracellular] + pmet_C182OHc [cytosol] => CoA [cytosol] + 3-Hydroxyoctadecadienoylcarnitine [cytosol]. Production of 3-Hydroxyoctadecadienoylcarnitine (No1), encoded by CPT1A.
- CoA + 3-Hydroxyoctadecadienoylcarnitine => pmet_C182OHc_REV in the cytosol. Production of 3-Hydroxyoctadecadienoylcarnitine (reversible) (arm), encoded by CPT1A or CPT1B.
- 0.0057438 prot_P50416 [extracellular] + pmet_C182OHc_REV [cytosol] => L-carnitine [cytosol] + 3-Hydroxyoctadecadienoyl Coenzyme A [cytosol]. Production of 3-Hydroxyoctadecadienoylcarnitine (reversible) (No1), encoded by CPT1A.
- 3-Hydroxyoctadecadienoyl Coenzyme A [cytosol] => 3-Hydroxyoctadecadienoyl Coenzyme A [mitochondria]. Transport of 3-Hydroxyoctadecadienoyl Coenzyme A from Mitochondria into Cytosol (reversible), encoded by DBI.
- 3-Hydroxyoctadecadienoyl Coenzyme A [mitochondria] => 3-Hydroxyoctadecadienoyl Coenzyme A [cytosol]. Transport of 3-Hydroxyoctadecadienoyl Coenzyme A from Mitochondria into Cytosol, encoded by DBI.
- L-carnitine + (S)-3-Hydroxyoctadecanoyl Coenzyme A => pmet_C18OHc in the cytosol. Production of 3-Hydroxyoctadecanoylcarnitine (arm), encoded by CPT1A or CPT1B.
- 0.0057438 prot_P50416 [extracellular] + pmet_C18OHc [cytosol] => CoA [cytosol] + 3-Hydroxyoctadecanoyl Carnitine [cytosol]. Production of 3-Hydroxyoctadecanoylcarnitine (No1), encoded by CPT1A.
- CoA + 3-Hydroxyoctadecanoyl Carnitine => pmet_C18OHc_REV in the cytosol. Production of 3-Hydroxyoctadecanoylcarnitine (reversible) (arm), encoded by CPT1A or CPT1B.
- 0.0057438 prot_P50416 [extracellular] + pmet_C18OHc_REV [cytosol] => L-carnitine [cytosol] + (S)-3-Hydroxyoctadecanoyl Coenzyme A [cytosol]. Production of 3-Hydroxyoctadecanoylcarnitine (reversible) (No1), encoded by CPT1A.
- (S)-3-Hydroxyoctadecanoyl Coenzyme A [cytosol] => (S)-3-Hydroxyoctadecanoyl Coenzyme A [mitochondria]. Transport of (S)-3-Hydroxyoctadecanoyl Coenzyme A from Mitochondria into the Cytosol (reversible), encoded by DBI.
- (S)-3-Hydroxyoctadecanoyl Coenzyme A [mitochondria] => (S)-3-Hydroxyoctadecanoyl Coenzyme A [cytosol]. Transport of (S)-3-Hydroxyoctadecanoyl Coenzyme A from Mitochondria into the Cytosol, encoded by DBI.
- L-carnitine + (R)-3-hydroxybutanoyl-CoA => pmet_C4OHc in the cytosol. Production of 3-Hydroxybytyryl Carnitinec (arm), encoded by CPT1A or CPT1B.
- 0.0057438 prot_P50416 [extracellular] + pmet_C4OHc [cytosol] => CoA [cytosol] + 3-Hydroxy Butyryl Carnitine [cytosol]. Production of 3-Hydroxybytyryl Carnitinec (No1), encoded by CPT1A.
- CoA + 3-Hydroxy Butyryl Carnitine => pmet_C4OHc_REV in the cytosol. Production of 3-Hydroxybytyryl Carnitinec (reversible) (arm), encoded by CPT1A or CPT1B.
- 0.0057438 prot_P50416 [extracellular] + pmet_C4OHc_REV [cytosol] => L-carnitine [cytosol] + (R)-3-hydroxybutanoyl-CoA [cytosol]. Production of 3-Hydroxybytyryl Carnitinec (reversible) (No1), encoded by CPT1A.
- (R)-3-hydroxybutanoyl-CoA [cytosol] => (R)-3-hydroxybutanoyl-CoA [mitochondria]. Transport of (R)-3-Hydroxybutanoyl Coenzyme A into Cytosol (reversible), encoded by DBI.
- (R)-3-hydroxybutanoyl-CoA [mitochondria] => (R)-3-hydroxybutanoyl-CoA [cytosol]. Transport of (R)-3-Hydroxybutanoyl Coenzyme A into Cytosol, encoded by DBI.
- L-carnitine + tiglyl-CoA => pmet_C51CPT1 in the cytosol. Production of Tiglylcarnitine (arm), encoded by CPT1A or CPT1B.
- 0.0057438 prot_P50416 [extracellular] + pmet_C51CPT1 [cytosol] => CoA [cytosol] + Tiglyl Carnitine [cytosol]. Production of Tiglylcarnitine (No1), encoded by CPT1A.
- CoA + Tiglyl Carnitine => pmet_C51CPT1_REV in the cytosol. Production of Tiglylcarnitine (reversible) (arm), encoded by CPT1A or CPT1B.
- 0.0057438 prot_P50416 [extracellular] + pmet_C51CPT1_REV [cytosol] => L-carnitine [cytosol] + tiglyl-CoA [cytosol]. Production of Tiglylcarnitine (reversible) (No1), encoded by CPT1A.
- hexanoyl-CoA + L-carnitine => pmet_C60CPT1 in the cytosol. Production of Hexanoylcarnitine (arm), encoded by CPT1A or CPT1B.
- 0.0057438 prot_P50416 [extracellular] + pmet_C60CPT1 [cytosol] => CoA [cytosol] + Hexanoyl Carnitine [cytosol]. Production of Hexanoylcarnitine (No1), encoded by CPT1A.
- CoA + Hexanoyl Carnitine => pmet_C60CPT1_REV in the cytosol. Production of Hexanoylcarnitine (reversible) (arm), encoded by CPT1A or CPT1B.
- 0.0057438 prot_P50416 [extracellular] + pmet_C60CPT1_REV [cytosol] => hexanoyl-CoA [cytosol] + L-carnitine [cytosol]. Production of Hexanoylcarnitine (reversible) (No1), encoded by CPT1A.
- L-carnitine + Adipoyl Coenzyme A => pmet_C6DCc in the cytosol. Production of Adipoylcarnitine (arm), encoded by CPT1A or CPT1B.
- 0.0057438 prot_P50416 [extracellular] + pmet_C6DCc [cytosol] => CoA [cytosol] + Adipoyl Carnitine [cytosol]. Production of Adipoylcarnitine (No1), encoded by CPT1A.
- Adipoyl Carnitine [cytosol] => Adipoyl Carnitine [peroxisome]. Transport of Adipoyl Carnitine into Cytosol (reversible), encoded by SLC25A20.
- Adipoyl Carnitine [peroxisome] => Adipoyl Carnitine [cytosol]. Transport of Adipoyl Carnitine into Cytosol, encoded by SLC25A20.
- CoA + Adipoyl Carnitine => pmet_C6DCc_REV in the cytosol. Production of Adipoylcarnitine (reversible) (arm), encoded by CPT1A or CPT1B.
- 0.0057438 prot_P50416 [extracellular] + pmet_C6DCc_REV [cytosol] => L-carnitine [cytosol] + Adipoyl Coenzyme A [cytosol]. Production of Adipoylcarnitine (reversible) (No1), encoded by CPT1A.
- L-carnitine + Suberyl Coenzyme A => pmet_C8DCc in the cytosol. Production of Suberylcarnitine (arm), encoded by CPT1A or CPT1B.
- 0.0057438 prot_P50416 [extracellular] + pmet_C8DCc [cytosol] => CoA [cytosol] + Suberyl Carnitine [cytosol]. Production of Suberylcarnitine (No1), encoded by CPT1A.
- Suberyl Carnitine [cytosol] => Suberyl Carnitine [peroxisome]. Transport of Suberyl Carnitine into Cytosol (reversible), encoded by SLC25A20.
- Suberyl Carnitine [peroxisome] => Suberyl Carnitine [cytosol]. Transport of Suberyl Carnitine into Cytosol, encoded by SLC25A20.
- CoA + Suberyl Carnitine => pmet_C8DCc_REV in the cytosol. Production of Suberylcarnitine (reversible) (arm), encoded by CPT1A or CPT1B.
- 0.0057438 prot_P50416 [extracellular] + pmet_C8DCc_REV [cytosol] => L-carnitine [cytosol] + Suberyl Coenzyme A [cytosol]. Production of Suberylcarnitine (reversible) (No1), encoded by CPT1A.
- L-carnitine + Dodecanedioyl Coenzyme A => pmet_FAOXC12DCc in the cytosol. Formation of Dodecanedioyl Carnitine (arm), encoded by CPT1A or CPT1B.
- 0.0057438 prot_P50416 [extracellular] + pmet_FAOXC12DCc [cytosol] => CoA [cytosol] + Dodecanedioyl Carnitine [cytosol]. Formation of Dodecanedioyl Carnitine (No1), encoded by CPT1A.
- Dodecanedioyl Carnitine [cytosol] => Dodecanedioyl Carnitine [peroxisome]. Transport of Dodecanedioyl Carnitine into Cytosol (reversible), encoded by SLC25A20.
- Dodecanedioyl Carnitine [peroxisome] => Dodecanedioyl Carnitine [cytosol]. Transport of Dodecanedioyl Carnitine into Cytosol, encoded by SLC25A20.
- CoA + Dodecanedioyl Carnitine => pmet_FAOXC12DCc_REV in the cytosol. Formation of Dodecanedioyl Carnitine (reversible) (arm), encoded by CPT1A or CPT1B.
- 0.0057438 prot_P50416 [extracellular] + pmet_FAOXC12DCc_REV [cytosol] => L-carnitine [cytosol] + Dodecanedioyl Coenzyme A [cytosol]. Formation of Dodecanedioyl Carnitine (reversible) (No1), encoded by CPT1A.
- L-carnitine + malonyl-CoA => pmet_FAOXC3DC in the cytosol. Malonylcoa->Malonylcarnitine (arm), encoded by CPT1A or CPT1B.
- 0.0057438 prot_P50416 [extracellular] + pmet_FAOXC3DC [cytosol] => CoA [cytosol] + Malonyl Carnitine [cytosol]. Malonylcoa->Malonylcarnitine (No1), encoded by CPT1A.
- CoA + Malonyl Carnitine => pmet_FAOXC3DC_REV in the cytosol. Malonylcoa->Malonylcarnitine (reversible) (arm), encoded by CPT1A or CPT1B.
- 0.0057438 prot_P50416 [extracellular] + pmet_FAOXC3DC_REV [cytosol] => L-carnitine [cytosol] + malonyl-CoA [cytosol]. Malonylcoa->Malonylcarnitine (reversible) (No1), encoded by CPT1A.
- L-carnitine + succinyl-CoA => pmet_FAOXC4C4DCc in the cytosol. Succ->C4Dcc (arm), encoded by CPT1A or CPT1B.
- 0.0057438 prot_P50416 [extracellular] + pmet_FAOXC4C4DCc [cytosol] => CoA [cytosol] + Succinyl Carnitine [cytosol]. Succ->C4Dcc (No1), encoded by CPT1A.
- Succinyl Carnitine [cytosol] => Succinyl Carnitine [peroxisome]. Transport of Succinyl Carnitine into Cytosol (reversible), encoded by SLC25A20.
- Succinyl Carnitine [peroxisome] => Succinyl Carnitine [cytosol]. Transport of Succinyl Carnitine into Cytosol, encoded by SLC25A20.
- CoA + Succinyl Carnitine => pmet_FAOXC4C4DCc_REV in the cytosol. Succ->C4Dcc (reversible) (arm), encoded by CPT1A or CPT1B.
- 0.0057438 prot_P50416 [extracellular] + pmet_FAOXC4C4DCc_REV [cytosol] => L-carnitine [cytosol] + succinyl-CoA [cytosol]. Succ->C4Dcc (reversible) (No1), encoded by CPT1A.
- H+ + L-carnitine + glutaryl-CoA => pmet_FAOXC5C5DCc in the cytosol. Production of Glutaryl Carnitine (arm), encoded by CPT1A or CPT1B.
- 0.0057438 prot_P50416 [extracellular] + pmet_FAOXC5C5DCc [cytosol] => CoA [cytosol] + Glutaryl Carnitine [cytosol]. Production of Glutaryl Carnitine (No1), encoded by CPT1A.
- CoA + Glutaryl Carnitine => pmet_FAOXC5C5DCc_REV in the cytosol. Production of Glutaryl Carnitine (reversible) (arm), encoded by CPT1A or CPT1B.
- 0.0057438 prot_P50416 [extracellular] + pmet_FAOXC5C5DCc_REV [cytosol] => H+ [cytosol] + L-carnitine [cytosol] + glutaryl-CoA [cytosol]. Production of Glutaryl Carnitine (reversible) (No1), encoded by CPT1A.
- glutaryl-CoA [cytosol] => glutaryl-CoA [mitochondria]. Transport of Glutaryl Coenzyme A from Mitochondria into Cytosol (reversible), encoded by DBI.
- glutaryl-CoA [mitochondria] => glutaryl-CoA [cytosol]. Transport of Glutaryl Coenzyme A from Mitochondria into Cytosol, encoded by DBI.
- L-carnitine + 3-Hydroxyisovaleryl Coenzyme A => pmet_FAOXC5OHc in the cytosol. (3-Hydroxyisovalerylcoa->3-Hydroxyisovalerylcarnitine) (arm), encoded by CPT1A or CPT1B.
- 0.0057438 prot_P50416 [extracellular] + pmet_FAOXC5OHc [cytosol] => CoA [cytosol] + 3-Hydroxy-Isovaleryl Carnitine [cytosol]. (3-Hydroxyisovalerylcoa->3-Hydroxyisovalerylcarnitine) (No1), encoded by CPT1A.
- CoA + 3-Hydroxy-Isovaleryl Carnitine => pmet_FAOXC5OHc_REV in the cytosol. (3-Hydroxyisovalerylcoa->3-Hydroxyisovalerylcarnitine) (reversible) (arm), encoded by CPT1A or CPT1B.
- 0.0057438 prot_P50416 [extracellular] + pmet_FAOXC5OHc_REV [cytosol] => L-carnitine [cytosol] + 3-Hydroxyisovaleryl Coenzyme A [cytosol]. (3-Hydroxyisovalerylcoa->3-Hydroxyisovalerylcarnitine) (reversible) (No1), encoded by CPT1A.
- 3-Hydroxyisovaleryl Coenzyme A [cytosol] => 3-Hydroxyisovaleryl Coenzyme A [mitochondria]. Transport of 3-Hydroxyisovalerylcoa from Mitochondria into the Cytosol (reversible), encoded by DBI.
- 3-Hydroxyisovaleryl Coenzyme A [mitochondria] => 3-Hydroxyisovaleryl Coenzyme A [cytosol]. Transport of 3-Hydroxyisovalerylcoa from Mitochondria into the Cytosol, encoded by DBI.
- L-carnitine + 11-Octadecenoyl Coenzyme A => pmet_OCD11COACPT1 in the cytosol. Transport of 11-Octadecenoyl Carnitine into the Mitochondrial Matrix (arm), encoded by CPT1A or CPT1B.
- 0.0057438 prot_P50416 [extracellular] + pmet_OCD11COACPT1 [cytosol] => CoA [cytosol] + 11-Octadecenoyl Carnitine [cytosol]. Transport of 11-Octadecenoyl Carnitine into the Mitochondrial Matrix (No1), encoded by CPT1A.
- 11-Octadecenoyl Carnitine [cytosol] => 11-Octadecenoyl Carnitine [mitochondria]. Transport of 11-Octadecenoyl Carnitine into the Mitochondrial Matrix, encoded by SLC25A20.
- 11-Octadecenoyl Carnitine [mitochondria] => 11-Octadecenoyl Carnitine [cytosol]. Transport of 11-Octadecenoyl Carnitine into the Mitochondrial Matrix (reversible), encoded by SLC25A20.
- CoA + 11-Octadecenoyl Carnitine => pmet_OCD11COACPT1_REV in the cytosol. Transport of 11-Octadecenoyl Carnitine into the Mitochondrial Matrix (reversible) (arm), encoded by CPT1A or CPT1B.
- 0.0057438 prot_P50416 [extracellular] + pmet_OCD11COACPT1_REV [cytosol] => L-carnitine [cytosol] + 11-Octadecenoyl Coenzyme A [cytosol]. Transport of 11-Octadecenoyl Carnitine into the Mitochondrial Matrix (reversible) (No1), encoded by CPT1A.
- 0.0057438 prot_Q92523 [extracellular] + pmet_OCD11COACPT1_REV [cytosol] => L-carnitine [cytosol] + 11-Octadecenoyl Coenzyme A [cytosol]. Transport of 11-Octadecenoyl Carnitine into the Mitochondrial Matrix (reversible) (No2), encoded by CPT1B.
- CoA [mitochondria] + 11-Octadecenoyl Carnitine [mitochondria] + 0.0057438 prot_P23786 [extracellular] => L-carnitine [mitochondria] + 11-Octadecenoyl Coenzyme A [mitochondria]. Transport of 11-Octadecenoyl Carnitine into the Mitochondrial Matrix (No1), encoded by CPT2.
- (2E)-hexadecenoyl-CoA [mitochondria] + L-carnitine [mitochondria] + 0.0057438 prot_P23786 [extracellular] => CoA [mitochondria] + hexadecenoylcarnitine(9) [mitochondria]. C161 Transport into the Mitochondria (reversible) (No1), encoded by CPT2.
- CoA [mitochondria] + hexadecenoylcarnitine(9) [mitochondria] + 0.0057438 prot_P23786 [extracellular] => (2E)-hexadecenoyl-CoA [mitochondria] + L-carnitine [mitochondria]. C161 Transport into the Mitochondria (No1), encoded by CPT2.
- (2E)-hexadecenoyl-CoA [mitochondria] + 4 CoA [mitochondria] + 3 FAD [mitochondria] + 4 H2O [mitochondria] + 4 NAD+ [mitochondria] + 1.4468e-05 prot_P11310 [extracellular] => 4 acetyl-CoA [mitochondria] + 3 FADH2 [mitochondria] + 4 H+ [mitochondria] + 4 NADH [mitochondria] + octanoyl-CoA [mitochondria]. Beta Oxidation Fatty Acid (No1), encoded by ACADM.
- acetyl-CoA + Cis-6-Dodecenoyl Coenzyme A => pmet_RE3006M_REV in the mitochondria. Acetyl Coenzyme A C-Acyltransferase (reversible) (arm), encoded by HADHA or HADHB or ACAA2.
- 2.3837e-06 prot_P40939 [extracellular] + pmet_RE3006M_REV [mitochondria] => CoA [mitochondria] + 3-Oxo-Cis-8-Tetradecenoyl Coenzyme A [mitochondria]. Acetyl Coenzyme A C-Acyltransferase (reversible) (No1), encoded by HADHA.
- CoA + 3-Oxo-Cis-8-Tetradecenoyl Coenzyme A => pmet_RE3006M in the mitochondria. Acetyl Coenzyme A C-Acyltransferase (arm), encoded by HADHA or HADHB or ACAA2.
- 2.3837e-06 prot_P40939 [extracellular] + pmet_RE3006M [mitochondria] => acetyl-CoA [mitochondria] + Cis-6-Dodecenoyl Coenzyme A [mitochondria]. Acetyl Coenzyme A C-Acyltransferase (No1), encoded by HADHA.
- O2 [mitochondria] + Cis-6-Dodecenoyl Coenzyme A [mitochondria] + 12.8601 prot_Q15067 [extracellular] => H2O2 [mitochondria] + trans,cis-lauro-2,6-dienoyl-CoA [mitochondria]. Acyl Coenzyme A Oxidase (No1), encoded by ACOX1.
- 1.8769e-05 prot_P55084 [extracellular] + pmet_RE3006M [mitochondria] => acetyl-CoA [mitochondria] + Cis-6-Dodecenoyl Coenzyme A [mitochondria]. Acetyl Coenzyme A C-Acyltransferase (No2), encoded by HADHB.
- 1.8769e-05 prot_P42765 [extracellular] + pmet_RE3006M [mitochondria] => acetyl-CoA [mitochondria] + Cis-6-Dodecenoyl Coenzyme A [mitochondria]. Acetyl Coenzyme A C-Acyltransferase (No3), encoded by ACAA2.